Path2Models BMID000000140235: beta-Alanine metabolism
Organism: Bdellovibrio bacteriovorus (strain ATCC 15356 / DSM 50701 / NCIB 9529 / HD100)
8 reactions and 6 genes.
The model assigns no subsystems; reactions are grouped by the KEGG pathway of their KEGG reaction, so a group may be only a fragment of its pathway. Arrows are two-way because the pipeline did not curate directions.

- H2O + 4-ammoniobutanal + NAD(+) <-> 2 H(+) + NADH(2-) + 4-aminobutanoate in the intracellular. 4-aminobutanal:NAD+ 1-oxidoreductase (EC 1.2.1.-, 1.2.1.19, 1.2.1.3), encoded by BD_RS10365. KEGG R02549.
- CoA + 3-oxopropanoate + NAD(+) <-> NADH(2-) + CO(2) + acetyl-CoA(4-) in the intracellular. 3-Oxopropanoate:NAD+ oxidoreductase (decarboxylating, CoA-acetylating) (EC 1.2.1.-, 1.2.1.18, 1.2.1.27), encoded by BD_RS06960. KEGG R00705.
- CO(2) + acetyl-CoA(4-) + NADPH <-> CoA + 3-oxopropanoate + NADP(+) in the intracellular. 3-Oxopropanoate:NADP+ oxidoreductase (decarboxylating, CoA-acetylating) (EC 1.2.1.-, 1.2.1.18), encoded by BD_RS06960. KEGG R00706.
- H(+) + L-aspartate(1-) <-> CO(2) + beta-alanine zwitterion in the intracellular. L-aspartate 1-carboxy-lyase (beta-alanine-forming) (EC 4.1.1.11, 4.1.1.15), encoded by panD. KEGG R00489.
- H(+) + diphosphate(3-) + AMP + (R)-pantothenate <-> beta-alanine zwitterion + ATP + (R)-pantoate in the intracellular. (R)-Pantoate:beta-alanine ligase (AMP-forming) (EC 6.3.2.1), encoded by panC. KEGG R02473.
- H2O + 3-ammoniopropanal + NAD(+) <-> 2 H(+) + NADH(2-) + beta-alanine zwitterion in the intracellular. 3-aminopropanal:NAD+ oxidoreductase (EC 1.2.1.-, 1.2.1.19, 1.2.1.3, 1.2.1.5, 1.2.1.8), encoded by BD_RS10365. KEGG R00904.
- H(+) + 5'-S-methyl-5'-thioadenosine + spermine(4+) <-> spermidine(3+) + S-adenosylmethioninaminium in the intracellular. S-adenosylmethioninamine:spermidine 3-aminopropyltransferase (EC 2.5.1.16, 2.5.1.22), encoded by speE. KEGG R02869.
- H2O + acryloyl-CoA(4-) <-> 3-hydroxypropanoyl-CoA(4-) in the intracellular. 3-Hydroxypropionyl-CoA hydro-lyase (EC 4.2.1.116, 4.2.1.17), encoded by BD_RS08370. KEGG R03045.

Genes: BD_RS10365, speE, BD_RS08370, BD_RS06960, panC, panD